A KEGG organism pathway
Organism: Streptococcus agalactiae 2-22 (serotype Ib) (Prokaryotes > Bacteria > Bacilli > Streptococcus)
Projected from a reference pathway through KEGG orthologs, so not all of it need apply to this organism.

## Reaction sequence 1
1) 5-Phospho-alpha-D-ribose 1-diphosphate + L-Glutamine => 5-Phosphoribosylamine. 5-Phosphoribosylamine + Diphosphate + L-Glutamate <=> L-Glutamine + 5-Phospho-alpha-D-ribose 1-diphosphate + H2O (R01072, EC 2.4.2.14). Catalysed by amidophosphoribosyltransferase: purF (GBS222_0176).
2) 5-Phosphoribosylamine => 5'-Phosphoribosylglycinamide. ATP + 5-Phosphoribosylamine + Glycine <=> ADP + Orthophosphate + 5'-Phosphoribosylglycinamide (R04144, EC 6.3.4.13). Catalysed by phosphoribosylamine---glycine ligase: purD (GBS222_0193).
3) 5'-Phosphoribosylglycinamide => 5'-Phosphoribosyl-N-formylglycinamide. 10-Formyltetrahydrofolate + 5'-Phosphoribosylglycinamide <=> Tetrahydrofolate + 5'-Phosphoribosyl-N-formylglycinamide (R04325, EC 2.1.2.2). Catalysed by phosphoribosylglycinamide formyltransferase 1: purN (GBS222_0178).
4) 5'-Phosphoribosyl-N-formylglycinamide => 2-(Formamido)-N1-(5'-phosphoribosyl)acetamidine. ATP + 5'-Phosphoribosyl-N-formylglycinamide + L-Glutamine + H2O <=> ADP + Orthophosphate + 2-(Formamido)-N1-(5'-phosphoribosyl)acetamidine + L-Glutamate (R04463, EC 6.3.5.3). Catalysed by phosphoribosylformylglycinamidine synthase: GBS222_0175.
5) 2-(Formamido)-N1-(5'-phosphoribosyl)acetamidine => Aminoimidazole ribotide. ATP + 2-(Formamido)-N1-(5'-phosphoribosyl)acetamidine <=> ADP + Orthophosphate + Aminoimidazole ribotide (R04208, EC 6.3.3.1). Catalysed by phosphoribosylformylglycinamidine cyclo-ligase: purM (GBS222_0177).
6) Aminoimidazole ribotide => 5-Carboxyamino-1-(5-phospho-D-ribosyl)imidazole. ATP + Aminoimidazole ribotide + HCO3- <=> ADP + Orthophosphate + 5-Carboxyamino-1-(5-phospho-D-ribosyl)imidazole (R07404, EC 6.3.4.18). Catalysed by 5-(carboxyamino)imidazole ribonucleotide synthase: purK (GBS222_0195).
7) 5-Carboxyamino-1-(5-phospho-D-ribosyl)imidazole <=> 1-(5-Phospho-D-ribosyl)-5-amino-4-imidazolecarboxylate (R07405, EC 5.4.99.18). Catalysed by 5-(carboxyamino)imidazole ribonucleotide mutase: purE (GBS222_0194).
8) 1-(5-Phospho-D-ribosyl)-5-amino-4-imidazolecarboxylate <=> 1-(5'-Phosphoribosyl)-5-amino-4-(N-succinocarboxamide)-imidazole. ATP + 1-(5-Phospho-D-ribosyl)-5-amino-4-imidazolecarboxylate + L-Aspartate <=> ADP + Orthophosphate + 1-(5'-Phosphoribosyl)-5-amino-4-(N-succinocarboxamide)-imidazole (R04591, EC 6.3.2.6). Catalysed by phosphoribosylaminoimidazole-succinocarboxamide synthase: purC (GBS222_0174).
9) 1-(5'-Phosphoribosyl)-5-amino-4-(N-succinocarboxamide)-imidazole <=> 1-(5'-Phosphoribosyl)-5-amino-4-imidazolecarboxamide. 1-(5'-Phosphoribosyl)-5-amino-4-(N-succinocarboxamide)-imidazole <=> Fumarate + 1-(5'-Phosphoribosyl)-5-amino-4-imidazolecarboxamide (R04559, EC 4.3.2.2). Catalysed by adenylosuccinate lyase: purB (GBS222_0198).
10) 1-(5'-Phosphoribosyl)-5-amino-4-imidazolecarboxamide => 1-(5'-Phosphoribosyl)-5-formamido-4-imidazolecarboxamide. 10-Formyltetrahydrofolate + 1-(5'-Phosphoribosyl)-5-amino-4-imidazolecarboxamide <=> Tetrahydrofolate + 1-(5'-Phosphoribosyl)-5-formamido-4-imidazolecarboxamide (R04560, EC 2.1.2.3). Catalysed by phosphoribosylaminoimidazolecarboxamide formyltransferase / IMP cyclohydrolase: purH (GBS222_0180).
11) 1-(5'-Phosphoribosyl)-5-formamido-4-imidazolecarboxamide <=> IMP. IMP + H2O <=> 1-(5'-Phosphoribosyl)-5-formamido-4-imidazolecarboxamide (R01127, EC 3.5.4.10). Catalysed by phosphoribosylaminoimidazolecarboxamide formyltransferase / IMP cyclohydrolase: purH.

## Reaction sequence 2
1) IMP => Xanthosine 5'-phosphate. IMP + NAD+ + H2O <=> Xanthosine 5'-phosphate + NADH + H+ (R01130, EC 1.1.1.205). Catalysed by IMP dehydrogenase: guaB (GBS222_1751).
2) Xanthosine 5'-phosphate => GMP. ATP + Xanthosine 5'-phosphate + Ammonia <=> AMP + Diphosphate + GMP (R01230, EC 6.3.5.2). Catalysed by GMP synthase (glutamine-hydrolysing): guaA (GBS222_0809). Alternatively: ATP + Xanthosine 5'-phosphate + L-Glutamine + H2O <=> AMP + Diphosphate + GMP + L-Glutamate (R01231, EC 6.3.5.2). Catalysed by GMP synthase (glutamine-hydrolysing): guaA.
3) GMP <=> GDP. ATP + GMP <=> ADP + GDP (R00332, EC 2.7.4.8). Catalysed by guanylate kinase: gmk (GBS222_0073).
4) GDP <=> GTP. ATP + GDP <=> ADP + GTP (R00330, EC 2.7.4.6). Catalysed by nucleoside-diphosphate kinase: ndk (GBS222_0771).

## Reaction sequence 3
1) IMP => N6-(1,2-Dicarboxyethyl)-AMP. GTP + IMP + L-Aspartate <=> GDP + Orthophosphate + N6-(1,2-Dicarboxyethyl)-AMP (R01135, EC 6.3.4.4). Catalysed by adenylosuccinate synthase: purA (GBS222_1538).
2) N6-(1,2-Dicarboxyethyl)-AMP => AMP. N6-(1,2-Dicarboxyethyl)-AMP <=> Fumarate + AMP (R01083, EC 4.3.2.2). Catalysed by adenylosuccinate lyase: purB.
3) AMP <=> ADP. ATP + AMP <=> 2 ADP (R00127, EC 2.7.4.3). Catalysed by adenylate kinase: adk (GBS222_0230).
4) ADP <=> ATP. ATP + NDP <=> ADP + Nucleoside triphosphate (R00331, EC 2.7.4.6). Catalysed by nucleoside-diphosphate kinase: ndk.

## Reaction sequence 4
1) ADP => dADP. dADP + Thioredoxin disulfide + H2O <=> Thioredoxin + ADP (R02017, EC 1.17.4.1). Catalysed by ribonucleoside-diphosphate reductase alpha chain: GBS222_0381, GBS222_0690; ribonucleoside-diphosphate reductase beta chain: nrdF (GBS222_0379), nrdF (GBS222_0689).
2) dADP <=> dATP. ATP + dADP <=> ADP + dATP (R01137, EC 2.7.4.6). Catalysed by nucleoside-diphosphate kinase: ndk.
3) New starting compound: GDP => dGDP. dGDP + Thioredoxin disulfide + H2O <=> GDP + Thioredoxin (R02019, EC 1.17.4.1). Catalysed by ribonucleoside-diphosphate reductase alpha chain: GBS222_0381, GBS222_0690; ribonucleoside-diphosphate reductase beta chain: nrdF.
4) dGDP <=> dGTP. ATP + dGDP <=> ADP + dGTP (R01857, EC 2.7.4.6). Catalysed by nucleoside-diphosphate kinase: ndk.
5) New starting compound: CDP => dCDP. dCDP + Thioredoxin disulfide + H2O <=> Thioredoxin + CDP (R02024, EC 1.17.4.1). Catalysed by ribonucleoside-diphosphate reductase alpha chain: GBS222_0381, GBS222_0690; ribonucleoside-diphosphate reductase beta chain: nrdF.
6) dCDP => dCTP. ATP + dCDP <=> ADP + dCTP (R02326, EC 2.7.4.6). Catalysed by nucleoside-diphosphate kinase: ndk.
7) New starting compound: UDP => dUDP. dUDP + Thioredoxin disulfide + H2O <=> Thioredoxin + UDP (R02018, EC 1.17.4.1). Catalysed by ribonucleoside-diphosphate reductase alpha chain: GBS222_0381, GBS222_0690; ribonucleoside-diphosphate reductase beta chain: nrdF.
8) dUDP => dUTP. ATP + dUDP <=> ADP + dUTP (R02331, EC 2.7.4.6). Catalysed by nucleoside-diphosphate kinase: ndk.

## Further reactions
- Adenosine => Inosine. Adenosine + H2O <=> Inosine + Ammonia (R01560, EC 3.5.4.4). Catalysed by adenosine deaminase: add (GBS222_0514).
- D-Ribose 5-phosphate => 5-Phospho-alpha-D-ribose 1-diphosphate. ATP + D-Ribose 5-phosphate <=> AMP + 5-Phospho-alpha-D-ribose 1-diphosphate (R01049, EC 2.7.6.1). Catalysed by ribose-phosphate pyrophosphokinase: prs (GBS222_0166), prs (GBS222_0920).
- 1-(5'-Phosphoribosyl)-5-amino-4-imidazolecarboxamide <=> 5-Amino-4-imidazolecarboxyamide. 1-(5'-Phosphoribosyl)-5-amino-4-imidazolecarboxamide + Diphosphate <=> 5-Amino-4-imidazolecarboxyamide + 5-Phospho-alpha-D-ribose 1-diphosphate (R04378, EC 2.4.2.7). Catalysed by adenine phosphoribosyltransferase: apt (GBS222_1034).
- Hypoxanthine => IMP. IMP + Diphosphate <=> Hypoxanthine + 5-Phospho-alpha-D-ribose 1-diphosphate (R01132, EC 2.4.2.8). Catalysed by hypoxanthine phosphoribosyltransferase: hpt (GBS222_0014).
- dAMP <=> dADP. ATP + dAMP <=> ADP + dADP (R01547, EC 2.7.4.3). Catalysed by adenylate kinase: adk.
- Deoxyadenosine => Deoxyinosine. Deoxyadenosine + H2O <=> Deoxyinosine + Ammonia (R02556, EC 3.5.4.4). Catalysed by adenosine deaminase: add.
- AMP <=> Adenine. AMP + Diphosphate <=> Adenine + 5-Phospho-alpha-D-ribose 1-diphosphate (R00190, EC 2.4.2.7). Catalysed by adenine phosphoribosyltransferase: apt.
- Xanthine => Xanthosine 5'-phosphate. Xanthosine 5'-phosphate + Diphosphate <=> Xanthine + 5-Phospho-alpha-D-ribose 1-diphosphate (R02142, EC 2.4.2.22, 2.4.2.8). Catalysed by hypoxanthine phosphoribosyltransferase: hpt; xanthine phosphoribosyltransferase: xpt (GBS222_0909).
- Carbamoyl phosphate => HCO3- + Ammonia. ATP + Ammonia + HCO3- <=> ADP + Carbamoyl phosphate + H2O (R00150, EC 2.7.2.2). Catalysed by carbamate kinase: arcC (GBS222_1717), arcC (GBS222_1759).
- P1,P4-Bis(5'-adenosyl)tetraphosphate => ADP. P1,P4-Bis(5'-adenosyl)tetraphosphate + H2O <=> 2 ADP (R00125, EC 3.6.1.41). Catalysed by bis(5'-nucleosyl)-tetraphosphatase (symmetrical): GBS222_1387.
- ATP => dATP. ATP + Formate <=> dATP + CO2 + H2O (R11634, EC 1.1.98.6). Catalysed by ribonucleoside-triphosphate reductase (formate): nrdD (GBS222_1692).
- GMP => IMP. IMP + Ammonia + NADP+ <=> GMP + NADPH + H+ (R01134, EC 1.7.1.7). Catalysed by GMP reductase: guaC (GBS222_0910).
- Guanine => GMP. GMP + Diphosphate <=> Guanine + 5-Phospho-alpha-D-ribose 1-diphosphate (R01229, EC 2.4.2.22, 2.4.2.8). Catalysed by hypoxanthine phosphoribosyltransferase: hpt; xanthine phosphoribosyltransferase: xpt.
- dGTP => dGMP. dGTP + H2O <=> dGMP + Diphosphate (R01855, EC 3.6.1.-). Catalysed by XTP/dITP diphosphohydrolase: rdgB (GBS222_1331).
- dGMP <=> dGDP. ATP + dGMP <=> ADP + dGDP (R02090, EC 2.7.4.8). Catalysed by guanylate kinase: gmk.
- N6-Succino-2-amino-2'-deoxyadenylate => dZMP. N6-Succino-2-amino-2'-deoxyadenylate <=> dZMP + Fumarate (R12851, EC 4.3.2.2). Catalysed by adenylosuccinate lyase: purB.
- dZMP => dZDP. dZMP + ATP <=> dZDP + ADP (R12852, EC 2.7.4.8). Catalysed by guanylate kinase: gmk.
- dZDP => dZTP. dZDP + ATP <=> dZTP + ADP (R12853, EC 2.7.4.6). Catalysed by nucleoside-diphosphate kinase: ndk.
- GTP => Guanosine 3'-diphosphate 5'-triphosphate. ATP + GTP <=> AMP + Guanosine 3'-diphosphate 5'-triphosphate (R00429, EC 2.7.6.5). Catalysed by GTP diphosphokinase / guanosine-3',5'-bis(diphosphate) 3'-diphosphatase: relA (GBS222_1600); GTP pyrophosphokinase: GBS222_0918, GBS222_1083.
- Guanosine 3',5'-bis(diphosphate) <=> GDP. Guanosine 3',5'-bis(diphosphate) + H2O <=> GDP + Diphosphate (R00336, EC 3.1.7.2). Catalysed by GTP diphosphokinase / guanosine-3',5'-bis(diphosphate) 3'-diphosphatase: relA.
- GTP => dGTP. GTP + Formate <=> dGTP + CO2 + H2O (R11633, EC 1.1.98.6). Catalysed by ribonucleoside-triphosphate reductase (formate): nrdD.
- IDP <=> ITP. ATP + IDP <=> ADP + ITP (R00722, EC 2.7.4.6). Catalysed by nucleoside-diphosphate kinase: ndk.
- ITP => IMP. ITP + H2O <=> IMP + Diphosphate (R00720, EC 3.6.1.66). Catalysed by XTP/dITP diphosphohydrolase: rdgB.
- ADP-ribose => D-Ribose 5-phosphate. ADP-ribose + H2O <=> AMP + D-Ribose 5-phosphate (R01054, EC 3.6.1.13, 3.6.1.-). Catalysed by ADP-ribose diphosphatase: GBS222_1275.
- alpha-D-Ribose 1-phosphate <=> D-Ribose 5-phosphate (R01057, EC 5.4.2.2). Catalysed by phosphoglucomutase: GBS222_0470, GBS222_0892.
- XTP => Xanthosine 5'-phosphate. XTP + H2O <=> Xanthosine 5'-phosphate + Diphosphate (R02720, EC 3.6.1.66). Catalysed by XTP/dITP diphosphohydrolase: rdgB.
- dIDP <=> dITP. ATP + dIDP <=> ADP + dITP (R03530, EC 2.7.4.6). Catalysed by nucleoside-diphosphate kinase: ndk.
- dITP => 2'-Deoxyinosine 5'-phosphate. dITP + H2O <=> 2'-Deoxyinosine 5'-phosphate + Diphosphate (R03531, EC 3.6.1.66). Catalysed by XTP/dITP diphosphohydrolase: rdgB.

Name of this pathway: Purine metabolism - Streptococcus agalactiae 2-22 (serotype Ib)
KEGG pathway sagl00230
Class: Metabolism > Nucleotide metabolism

## Modules complete in this genome
- De novo purine biosynthesis, PRPP + glutamine => IMP (M00048)
- Adenine ribonucleotide biosynthesis, IMP => ADP,ATP (M00049)
- Guanine ribonucleotide biosynthesis, IMP => GDP,GTP (M00050)
- Deoxyribonucleotide biosynthesis, ADP/GDP/CDP/UDP => dATP/dGTP/dCTP/dUTP (M00053)
- PRPP biosynthesis, ribose-5P => PRPP (M00005)
